Nitrogen metabolism - Flavobacterium psychrophilum v4-33
KEGG pathway fpk00910
Organism: Flavobacterium psychrophilum v4-33 (Prokaryotes > Bacteria > Bacteroidota > Flavobacterium)
Derived from the reference map by orthology, which does not show that the pathway is active here.
Class: Metabolism > Energy metabolism

Reactions
  Ammonia => L-Glutamine. ATP + L-Glutamate + Ammonia <=> ADP + Orthophosphate + L-Glutamine (R00253, EC 6.3.1.2). Catalysed by glutamine synthetase: IA06_02680.
  L-Glutamate <=> Ammonia. L-Glutamate + NADP+ + H2O <=> 2-Oxoglutarate + Ammonia + NADPH + H+ (R00248, EC 1.4.1.4). Catalysed by glutamate dehydrogenase (NADP+): IA06_01265.
  CO2 => HCO3-. HCO3- + H+ <=> CO2 + H2O (R10092, EC 4.2.1.1). Catalysed by carbonic anhydrase: IA06_09920.
